BiGGr 562_63041: Reactions with no subsystem (part 1 of 4)
Organism: Escherichia coli (genome 562.63041)
580 reactions and 253 genes.

reaction | equation | compartment | EC | gene rule | PMID
__Ecoli_panGEMs__GLCS1: Glycogen synthase (ADPGlc) | ADP alpha-D-glucoside(2-) => ADP(3-) + Glycogen + hydron | cytosol | - | AOPENELP_00316 | -
__Ecoli_panGEMs__GLCP: Glycogen phosphorylase | Glycogen + phosphate => D-glucopyranose 1-phosphate(2-) | cytosol | - | AOPENELP_00317 or AOPENELP_00330 | -
__Ecoli_panGEMs__MLTP3: Maltodextrin phosphorylase (maltoheptaose) | Maltoheptaose + phosphate <=> D-glucopyranose 1-phosphate(2-) + Maltohexaose | cytosol | - | AOPENELP_00330 | -
__Ecoli_panGEMs__MLTP2: Maltodextrin phosphorylase (maltohexaose) | Maltohexaose + phosphate <=> D-glucopyranose 1-phosphate(2-) + Maltopentaose | cytosol | - | AOPENELP_00330 | -
__Ecoli_panGEMs__MLTG3: Maltodextrin glucosidase (maltopentaose) | H2O + Maltopentaose => D-glucopyranose + Maltotetraose | cytosol | - | AOPENELP_03369 | -
__Ecoli_panGEMs__MLTG2: Maltodextrin glucosidase (maltotetraose) | H2O + Maltotetraose => D-glucopyranose + Maltotriose | cytosol | - | AOPENELP_03369 | -
__Ecoli_panGEMs__MLTG1: Maltodextrin glucosidase (maltotriose) | H2O + Maltotriose => D-glucopyranose + maltose | cytosol | - | AOPENELP_03369 | -
__Ecoli_panGEMs__AMALT3: Amylomaltase (maltopentaose) | maltose + Maltopentaose => D-glucopyranose + Maltohexaose | cytosol | - | AOPENELP_00331 | -
__Ecoli_panGEMs__MLTG4: Maltodextrin glucosidase (maltohexaose) | H2O + Maltohexaose => D-glucopyranose + Maltopentaose | cytosol | - | AOPENELP_03369 | -
__Ecoli_panGEMs__MLTP1: Maltodextrin phosphorylase (maltopentaose) | Maltopentaose + phosphate <=> D-glucopyranose 1-phosphate(2-) + Maltotetraose | cytosol | - | AOPENELP_00330 | -
__Ecoli_panGEMs__AMALT2: Amylomaltase (maltotetraose) | maltose + Maltotetraose => D-glucopyranose + Maltopentaose | cytosol | - | AOPENELP_00331 | -
__Ecoli_panGEMs__AMALT4: Amylomaltase (maltohexaose) | maltose + Maltohexaose => D-glucopyranose + Maltoheptaose | cytosol | - | AOPENELP_00331 | -
__Ecoli_panGEMs__MLTG5: Maltodextrin glucosidase (maltoheptaose) | H2O + Maltoheptaose => D-glucopyranose + Maltohexaose | cytosol | - | AOPENELP_03369 | -
__Ecoli_panGEMs__AMALT1: Amylomaltase (maltotriose) | maltose + Maltotriose => D-glucopyranose + Maltotetraose | cytosol | - | AOPENELP_00331 | -
__Ecoli_panGEMs__GLBRAN2: 1,4-alpha-glucan branching enzyme (glycogen -> bglycogen) | Glycogen => Branching glycogen | cytosol | - | AOPENELP_00313 | -
__Ecoli_panGEMs__GLCP2: Glycogen phosphorylase | Branching glycogen + phosphate => D-glucopyranose 1-phosphate(2-) | cytosol | - | AOPENELP_00330 or AOPENELP_00317 | -
__Ecoli_panGEMs__GLBRAN2:2: 1,4-alpha-glucan branching enzyme (glycogen -> bglycogen) | Branching glycogen => Glycogen | cytosol | - | AOPENELP_00314 | -
__Ecoli_panGEMs__BIOMASS_Ec_iML1515_WT_75p37M: Biomass reaction | 0.000223 (6R)-10-formyltetrahydrofolate(2-) [cytosol] + 0.000223 2-demethylmenaquinol-8 [cytosol] + 2.5e-05 di-mu-sulfido-diiron(2+) [cytosol] + 0.000248 tetra-mu3-sulfido-tetrairon(2+) [cytosol] + 0.000223 5-Methyltetrahydrofolate [cytosol] + 0.000279 acetyl-CoA(4-) [cytosol] + 0.000223 cobamamide [cytosol] + 0.499149 L-alanine [cytosol] + 0.000223 (S)-S-adenosyl-L-methionine [cytosol] + 0.28742 L-argininium(1+) [cytosol] + 0.234232 L-asparagine [cytosol] + 0.234232 L-aspartate(1-) [cytosol] + 75.5522 ATP(4-) [cytosol] + 2e-06 biotinate [cytosol] + 0.004952 calcium(2+) [cytosol] + 0.000223 chorismate(2-) [cytosol] + 0.004952 chloride [cytosol] + 0.002944 Cardiolipin (tetrahexadecanoyl, n-C16:0) [periplasm] + 0.00229 Cardiolipin (tetrahexadec-9-enoyl, n-C16:1) [periplasm] + 0.00118 Cardiolipin (tetraoctadec-11-enoyl, n-C18:1) [periplasm] + 0.000168 coenzyme A(4-) [cytosol] + 2.4e-05 cobalt(2+) [cytosol] + 0.008151 Core oligosaccharide lipid A [extracellular space] + 0.129799 CTP(4-) [cytosol] + 0.000674 copper(2+) [cytosol] + 0.088988 L-cysteine zwitterion [cytosol] + 0.024805 dATP(4-) [cytosol] + 0.025612 dCTP(4-) [cytosol] + 0.025612 dGTP(4-) [cytosol] + 0.024805 dTTP(4-) [cytosol] + 0.000223 enterobactin [cytosol] + 0.000223 FAD [cytosol] + 0.006388 iron(2+) [cytosol] + 0.007428 iron(3+) [cytosol] + 0.255712 L-glutamine [cytosol] + 0.255712 L-glutamate(1-) [cytosol] + 0.595297 glycine [cytosol] + 0.154187 Glycogen [cytosol] + 0.000223 glutathionate(1-) [cytosol] + 0.209121 GTP(4-) [cytosol] + 70.0288 H2O [cytosol] + 0.000223 ferroheme o(2-) [cytosol] + 0.092056 L-histidine zwitterion [cytosol] + 0.282306 L-isoleucine zwitterion [cytosol] + 0.18569 potassium(1+) [cytosol] + 0.437778 L-leucine zwitterion [cytosol] + 3e-06 Lipoate (protein bound) [cytosol] + 0.333448 L-lysinium(1+) [cytosol] + 3.1e-05 malonyl-CoA(5-) [cytosol] + 0.149336 L-methionine [cytosol] + 0.008253 magnesium(2+) [cytosol] + 0.000223 (6R)-5,10-methylenetetrahydrofolate(2-) [cytosol] + 0.000658 manganese(2+) [cytosol] + 7e-06 molybdate [cytosol] + 7e-06 Molybdopterin cytosine dinucleotide [cytosol] + 7e-06 Molybdopterin guanine dinucleotide [cytosol] + 0.000223 menaquinol-8 [cytosol] + 0.001345 Two linked disacharide tripeptide murein units (uncrosslinked, middle of chain) [periplasm] + 0.000605 Two disacharide linked murein units, tripeptide crosslinked tetrapeptide (A2pm->D-ala) (middle of chain) [periplasm] + 0.005381 Two linked disacharide tetrapeptide murein units (uncrosslinked, middle of chain) [periplasm] + 0.005448 Two disacharide linked murein units, tetrapeptide corsslinked tetrapeptide (A2pm->D-ala) (middle of chain) [periplasm] + 0.000673 Three disacharide linked murein units (tetrapeptide crosslinked tetrapeptide (A2pm->D-ala) & tetrapeptide corsslinked tetrapeptide (A2pm->D-ala)) (middle of chain) [periplasm] + 0.001787 NAD(1-) [cytosol] + 4.5e-05 NADH(2-) [cytosol] + 0.000112 NADP(3-) [cytosol] + 0.000335 NADPH(4-) [cytosol] + 0.012379 ammonium [cytosol] + 0.000307 nickel(2+) [cytosol] + 0.044164 1,2-dihexadecanoyl-sn-glycero-3-phosphoethanolamine zwitterion [periplasm] + 0.03435 Phosphatidylethanolamine (dihexadec-9enoyl, n-C16:1) [periplasm] + 0.017704 Phosphatidylethanolamine (dioctadec-11-enoyl, n-C18:1) [periplasm] + 0.010599 Phosphatidylglycerol (dihexadecanoyl, n-C16:0) [periplasm] + 0.008244 Phosphatidylglycerol (dihexadec-9-enoyl, n-C16:1) [periplasm] + 0.004249 Phosphatidylglycerol (dioctadec-11-enoyl, n-C18:1) [periplasm] + 0.180021 L-phenylalanine zwitterion [cytosol] + 0.000223 ferroheme b(2-) [cytosol] + 0.214798 L-proline [cytosol] + 0.03327 1,4-butanediammonium [cytosol] + 0.000223 pyridoxal 5'-phosphate(2-) [cytosol] + 0.000223 ubiquinol-8 [cytosol] + 0.000223 riboflavin [cytosol] + 0.209684 L-serine [cytosol] + 0.000223 siroheme(8-) [cytosol] + 0.004126 sulfate [cytosol] + 0.006744 spermidine(3+) [cytosol] + 9.8e-05 succinyl-CoA(5-) [cytosol] + 0.000223 (6S)-5,6,7,8-tetrahydrofolate(2-) [cytosol] + 0.000223 thiamine(1+) diphosphate(3-) [cytosol] + 0.246506 L-threonine zwitterion [cytosol] + 0.055234 L-tryptophan zwitterion [cytosol] + 0.133993 L-tyrosine [cytosol] + 5.5e-05 ditrans,polycis-undecaprenyl diphosphate(3-) [cytosol] + 0.140101 UTP(4-) [cytosol] + 0.411184 L-valine zwitterion [cytosol] + 0.000324 zinc(2+) [cytosol] => 75.3772 ADP(3-) [cytosol] + 75.3772 hydron [cytosol] + 75.3732 phosphate [cytosol] + 0.749831 diphosphate(3-) [cytosol] | several | - | - | -
__Ecoli_panGEMs__RNDR1: Ribonucleoside-diphosphate reductase (ADP) | ADP(3-) + Reduced thioredoxin => dADP(3-) + H2O + Oxidized thioredoxin | cytosol | - | (AOPENELP_01193 and AOPENELP_01530 and AOPENELP_01529) or (AOPENELP_04432 and AOPENELP_01530 and AOPENELP_01529) | -
__Ecoli_panGEMs__TRDR: Thioredoxin reductase (NADPH) | hydron + NADPH(4-) + Oxidized thioredoxin => NADP(3-) + Reduced thioredoxin | cytosol | - | (AOPENELP_02856 and AOPENELP_04432) or (AOPENELP_01193 and AOPENELP_02856) | -
__Ecoli_panGEMs__RNDR3: Ribonucleoside-diphosphate reductase (CDP) | CDP(3-) + Reduced thioredoxin => dCDP(3-) + H2O + Oxidized thioredoxin | cytosol | - | (AOPENELP_04432 and AOPENELP_01530 and AOPENELP_01529) or (AOPENELP_01193 and AOPENELP_01530 and AOPENELP_01529) | -
__Ecoli_panGEMs__RNDR4: Ribonucleoside-diphosphate reductase (UDP) | Reduced thioredoxin + UDP(3-) => dUDP(3-) + H2O + Oxidized thioredoxin | cytosol | - | (AOPENELP_04432 and AOPENELP_01530 and AOPENELP_01529) or (AOPENELP_01530 and AOPENELP_01529 and AOPENELP_01193) | -
__Ecoli_panGEMs__PAPSR: Phosphoadenylyl-sulfate reductase (thioredoxin) | 3'-phosphonato-5'-adenylyl sulfate(4-) + Reduced thioredoxin => 2 hydron + adenosine 3',5'-bismonophosphate(4-) + sulfite + Oxidized thioredoxin | cytosol | - | (AOPENELP_01193 and AOPENELP_01037) or (AOPENELP_04432 and AOPENELP_01037) | -
__Ecoli_panGEMs__FMNAT: FMN adenylyltransferase | ATP(4-) + FMN + hydron => FAD + diphosphate(3-) | cytosol | - | AOPENELP_03701 | -
__Ecoli_panGEMs__GLUTRR: Glutamyl-tRNA reductase | L-Glutamyl-tRNA(Glu) + hydron + NADPH(4-) => (S)-4-amino-5-oxopentanoic acid + NADP(3-) + TRNA (Glu) | cytosol | - | AOPENELP_02538 | -
__Ecoli_panGEMs__GLUTRS: Glutamyl-tRNA synthetase | ATP(4-) + L-glutamate(1-) + TRNA (Glu) => adenosine 5'-monophosphate(2-) + L-Glutamyl-tRNA(Glu) + diphosphate(3-) | cytosol | - | AOPENELP_01374 | -
GLUDy_1: glutamate dehydrogenase (NADP) | L-glutamate(1-) + H2O + NADP(3-) <=> 2-oxoglutarate(2-) + hydron + NADPH(4-) + ammonium | cytosol | - | AOPENELP_02015 or (AOPENELP_00540 and AOPENELP_00541) | -
__Ecoli_panGEMs__KAS14: Beta-ketoacyl-ACP synthase | Acetyl-ACP + hydron + Malonyl-[acyl-carrier protein] => Acyl carrier protein + Acetoacetyl-ACP + CO2 | cytosol | - | AOPENELP_01437 or AOPENELP_02649 | -
__Ecoli_panGEMs__AACPS1: Acyl-[acyl-carrier-protein] synthetase (n-C14:0) | Acyl carrier protein + ATP(4-) + tetradecanoate => adenosine 5'-monophosphate(2-) + Myristoyl-ACP (n-C14:0ACP) + diphosphate(3-) | cytosol | - | AOPENELP_02650 and AOPENELP_00962 | -
__Ecoli_panGEMs__EDTXS2: Endotoxin Synthesis (myristoyl transferase) | KDO(2)-lipid IV(A) with laurate + Myristoyl-ACP (n-C14:0ACP) => Acyl carrier protein + (Kdo)2-lipid A(6-) (E. coli) | cytosol | - | AOPENELP_01927 | -
__Ecoli_panGEMs__MCOATA: Malonyl-CoA-ACP transacylase | Acyl carrier protein + malonyl-CoA(5-) <=> coenzyme A(4-) + Malonyl-[acyl-carrier protein] | cytosol | - | AOPENELP_02650 and AOPENELP_02652 | -
__Ecoli_panGEMs__MACPD: Malonyl-ACP decarboxylase | hydron + Malonyl-[acyl-carrier protein] => Acetyl-ACP + CO2 | cytosol | - | AOPENELP_01437 | -
__Ecoli_panGEMs__ACOATA: Acetyl-CoA ACP transacylase | Acyl carrier protein + acetyl-CoA(4-) <=> Acetyl-ACP + coenzyme A(4-) | cytosol | - | AOPENELP_02650 and AOPENELP_02653 | -
__Ecoli_panGEMs__ACPS1: Acyl-carrier protein synthase | Apoprotein + coenzyme A(4-) => Acyl carrier protein + hydron + adenosine 3',5'-bismonophosphate(4-) | cytosol | - | AOPENELP_01212 or AOPENELP_00273 | -
__Ecoli_panGEMs__AACPS2: Acyl-[acyl-carrier-protein] synthetase  (n-C14:1) | Acyl carrier protein + ATP(4-) + myristoleate => adenosine 5'-monophosphate(2-) + diphosphate(3-) + Cis-tetradec-7-enoyl-[acyl-carrier protein] (n-C14:1) | cytosol | - | AOPENELP_02650 and AOPENELP_00962 | -
__Ecoli_panGEMs__3OAS161: 3-oxoacyl-[acyl-carrier-protein] synthase (n-C16:1) | hydron + Malonyl-[acyl-carrier protein] + Cis-tetradec-7-enoyl-[acyl-carrier protein] (n-C14:1) => 3-oxo-cis-palm-9-eoyl-[acyl-carrier protein] + Acyl carrier protein + CO2 | cytosol | - | AOPENELP_01437 | -
__Ecoli_panGEMs__3OAR161: 3-oxoacyl-[acyl-carrier-protein] reductase (n-C16:1) | 3-oxo-cis-palm-9-eoyl-[acyl-carrier protein] + hydron + NADPH(4-) => (R)-3-hydroxy-cis-palm-9-eoyl-[acyl-carrier protein] + NADP(3-) | cytosol | - | AOPENELP_02651 | -
__Ecoli_panGEMs__3HAD161: 3-hydroxyacyl-[acyl-carrier-protein] dehydratase (n-C16:1) | (R)-3-hydroxy-cis-palm-9-eoyl-[acyl-carrier protein] => H2O + Trans-3-cis-9-palmitoleoyl-[acyl-carrier protein] | cytosol | - | AOPENELP_02790 or AOPENELP_03548 | -
__Ecoli_panGEMs__EAR161x: Enoyl-[acyl-carrier-protein] reductase (NADH) (n-C16:1) | hydron + NADH(2-) + Trans-3-cis-9-palmitoleoyl-[acyl-carrier protein] => Cis-hexadec-9-enoyl-[acyl-carrier protein] (n-C16:1) + NAD(1-) | cytosol | - | AOPENELP_02458 | -
__Ecoli_panGEMs__EDTXS3: Endotoxin Synthesis (palmitoleoyl ACP) | Cis-hexadec-9-enoyl-[acyl-carrier protein] (n-C16:1) + (KDO)2-lipid IVA(6-) => Acyl carrier protein + KDO(2)-lipid IV(A) with palmitoleoyl | cytosol | - | AOPENELP_01395 | -
__Ecoli_panGEMs__AACPS3: Acyl-[acyl-carrier-protein] synthetase  (n-C16:0) | Acyl carrier protein + ATP(4-) + hexadecanoate => adenosine 5'-monophosphate(2-) + Palmitoyl-ACP (n-C16:0ACP) + diphosphate(3-) | cytosol | - | AOPENELP_02650 and AOPENELP_00962 | -
__Ecoli_panGEMs__G3PAT160: Glycerol-3-phosphate acyltransferase (C16:0) | sn-glycerol 3-phosphate(2-) + Palmitoyl-ACP (n-C16:0ACP) => 1-palmitoyl-sn-glycerol 3-phosphate(2-) + Acyl carrier protein | cytosol | - | AOPENELP_02650 and AOPENELP_04149 | -
__Ecoli_panGEMs__AGPAT160: 1-hexadecanoyl-sn-glycerol 3-phosphate O-acyltransferase (n-C16:0) | 1-palmitoyl-sn-glycerol 3-phosphate(2-) + Palmitoyl-ACP (n-C16:0ACP) => Acyl carrier protein + 1,2-dihexadecanoyl-sn-glycerol-3-phosphate(2-) | cytosol | - | AOPENELP_00754 | -
__Ecoli_panGEMs__AACPS4: Acyl-[acyl-carrier-protein] synthetase  (n-C16:1) | Acyl carrier protein + ATP(4-) + palmitoleate => adenosine 5'-monophosphate(2-) + Cis-hexadec-9-enoyl-[acyl-carrier protein] (n-C16:1) + diphosphate(3-) | cytosol | - | AOPENELP_00962 and AOPENELP_02650 | -
__Ecoli_panGEMs__3OAS181: 3-oxoacyl-[acyl-carrier-protein] synthase (n-C18:1) | hydron + Cis-hexadec-9-enoyl-[acyl-carrier protein] (n-C16:1) + Malonyl-[acyl-carrier protein] => 3-oxo-cis-vacc-11-enoyl-[acyl-carrier protein] + Acyl carrier protein + CO2 | cytosol | - | AOPENELP_02649 | -
__Ecoli_panGEMs__3OAR181: 3-oxoacyl-[acyl-carrier-protein] reductase (n-C18:1) | 3-oxo-cis-vacc-11-enoyl-[acyl-carrier protein] + hydron + NADPH(4-) => (R)-3-hydroxy-cis-vacc-11-enoyl-[acyl-carrier protein] + NADP(3-) | cytosol | - | AOPENELP_02651 | -
__Ecoli_panGEMs__3HAD181: 3-hydroxyacyl-[acyl-carrier-protein] dehydratase (n-C18:1) | (R)-3-hydroxy-cis-vacc-11-enoyl-[acyl-carrier protein] => H2O + Trans-3-cis-11-vacceoyl-[acyl-carrier protein] | cytosol | - | AOPENELP_02790 or AOPENELP_03548 | -
__Ecoli_panGEMs__EAR181x: Enoyl-[acyl-carrier-protein] reductase (NADH) (n-C18:1) | hydron + NADH(2-) + Trans-3-cis-11-vacceoyl-[acyl-carrier protein] => NAD(1-) + Cis-octadec-11-enoyl-[acyl-carrier protein] (n-C18:1) | cytosol | - | AOPENELP_02458 | -
__Ecoli_panGEMs__G3PAT181: Glycerol-3-phosphate acyltransferase (C18:1) | sn-glycerol 3-phosphate(2-) + Cis-octadec-11-enoyl-[acyl-carrier protein] (n-C18:1) => 1-octadec-11-enoyl-sn-glycerol 3-phosphate + Acyl carrier protein | cytosol | - | AOPENELP_02650 and AOPENELP_04149 | -
__Ecoli_panGEMs__AGPAT181: 1-octadec-7-enoyl-sn-glycerol 3-phosphate O-acyltransferase (n-C18:1) | 1-octadec-11-enoyl-sn-glycerol 3-phosphate + Cis-octadec-11-enoyl-[acyl-carrier protein] (n-C18:1) => Acyl carrier protein + 1,2-dioctadec-11-enoyl-sn-glycerol 3-phosphate | cytosol | - | AOPENELP_00754 | -
__Ecoli_panGEMs__UAGAAT: UDP-N-acetylglucosamine acyltransferase | (R)-3-Hydroxytetradecanoyl-[acyl-carrier protein] + UDP-N-acetyl-alpha-D-glucosamine(2-) <=> Acyl carrier protein + UDP-3-O-[(3R)-3-hydroxytetradecanoyl]-N-acetylglucosamine(2-) | cytosol | - | AOPENELP_02650 and AOPENELP_03547 | -
__Ecoli_panGEMs__AACPS5: Acyl-[acyl-carrier-protein] synthetase  (n-C18:1) | Acyl carrier protein + ATP(4-) + oleate => adenosine 5'-monophosphate(2-) + Cis-octadec-11-enoyl-[acyl-carrier protein] (n-C18:1) + diphosphate(3-) | cytosol | - | AOPENELP_02650 and AOPENELP_00962 | -
__Ecoli_panGEMs__ACPPAT181: Acyl-(acyl carrier protein):phosphate acyltransferase (C18:1) | hydron + Cis-octadec-11-enoyl-[acyl-carrier protein] (n-C18:1) + phosphate => Acyl carrier protein + Octadecanoyl-phosphate (n-C18:1) | cytosol | - | AOPENELP_02650 and AOPENELP_02654 | -
__Ecoli_panGEMs__AACPS8: Acyl-[acyl-carrier-protein] synthetase  (n-C10:0) | Acyl carrier protein + ATP(4-) + decanoate => adenosine 5'-monophosphate(2-) + Decanoyl-ACP (n-C10:0ACP) + diphosphate(3-) | cytosol | - | AOPENELP_02650 and AOPENELP_00962 | -
__Ecoli_panGEMs__3OAS120: 3-oxoacyl-[acyl-carrier-protein] synthase (n-C12:0) | Decanoyl-ACP (n-C10:0ACP) + hydron + Malonyl-[acyl-carrier protein] => 3-Oxododecanoyl-[acyl-carrier protein] + Acyl carrier protein + CO2 | cytosol | - | AOPENELP_02649 or AOPENELP_01437 | -
__Ecoli_panGEMs__3OAR120: 3-oxoacyl-[acyl-carrier-protein] reductase (n-C12:0) | 3-Oxododecanoyl-[acyl-carrier protein] + hydron + NADPH(4-) <=> (R)-3-Hydroxydodecanoyl-[acyl-carrier protein] + NADP(3-) | cytosol | - | AOPENELP_02651 | -
__Ecoli_panGEMs__3HAD120: 3-hydroxyacyl-[acyl-carrier-protein] dehydratase (n-C12:0) | (R)-3-Hydroxydodecanoyl-[acyl-carrier protein] => H2O + Trans-Dodec-2-enoyl-[acyl-carrier protein] | cytosol | - | AOPENELP_03548 or AOPENELP_02790 | -
__Ecoli_panGEMs__EAR120y: Enoyl-[acyl-carrier-protein] reductase (NADPH) (n-C12:0) | hydron + NADPH(4-) + Trans-Dodec-2-enoyl-[acyl-carrier protein] => Dodecanoyl-ACP (n-C12:0ACP) + NADP(3-) | cytosol | - | AOPENELP_02458 | -
__Ecoli_panGEMs__EDTXS1: Endotoxin Synthesis (lauroyl transferase) | Dodecanoyl-ACP (n-C12:0ACP) + (KDO)2-lipid IVA(6-) => Acyl carrier protein + KDO(2)-lipid IV(A) with laurate | cytosol | - | AOPENELP_02689 | -
__Ecoli_panGEMs__AACPS9: Acyl-[acyl-carrier-protein] synthetase  (n-C8:0) | Acyl carrier protein + ATP(4-) + octanoate => adenosine 5'-monophosphate(2-) + Octanoyl-ACP (n-C8:0ACP) + diphosphate(3-) | cytosol | - | AOPENELP_02650 and AOPENELP_00962 | -
__Ecoli_panGEMs__3OAS100: 3-oxoacyl-[acyl-carrier-protein] synthase (n-C10:0) | hydron + Malonyl-[acyl-carrier protein] + Octanoyl-ACP (n-C8:0ACP) => 3-Oxodecanoyl-[acyl-carrier protein] + Acyl carrier protein + CO2 | cytosol | - | AOPENELP_01437 or AOPENELP_02649 | -
__Ecoli_panGEMs__3OAR100: 3-oxoacyl-[acyl-carrier-protein] reductase (n-C10:0) | 3-Oxodecanoyl-[acyl-carrier protein] + hydron + NADPH(4-) <=> (R)-3-Hydroxydecanoyl-[acyl-carrier protein] + NADP(3-) | cytosol | - | AOPENELP_02651 | -
__Ecoli_panGEMs__3HAD100: 3-hydroxyacyl-[acyl-carrier-protein] dehydratase (n-C10:0) | (R)-3-Hydroxydecanoyl-[acyl-carrier protein] => H2O + Trans-Dec-2-enoyl-[acyl-carrier protein] | cytosol | - | AOPENELP_02790 or AOPENELP_03548 | -
__Ecoli_panGEMs__T2DECAI: Trans-2-decenoyl-ACP isomerase | Trans-Dec-2-enoyl-[acyl-carrier protein] <=> Cis-dec-3-enoyl-[acyl-carrier protein] (n-C10:1) | cytosol | - | AOPENELP_02790 | -
__Ecoli_panGEMs__3OAS121: 3-oxoacyl-[acyl-carrier-protein] synthase (n-C12:1) | Cis-dec-3-enoyl-[acyl-carrier protein] (n-C10:1) + hydron + Malonyl-[acyl-carrier protein] => 3-oxo-cis-dodec-5-enoyl-[acyl-carrier protein] + Acyl carrier protein + CO2 | cytosol | - | AOPENELP_01437 | -
__Ecoli_panGEMs__3OAR121: 3-oxoacyl-[acyl-carrier-protein] reductase (n-C12:1) | 3-oxo-cis-dodec-5-enoyl-[acyl-carrier protein] + hydron + NADPH(4-) => (R)-3-hydroxy-cis-dodec-5-enoyl-[acyl-carrier protein] + NADP(3-) | cytosol | - | AOPENELP_02651 | -
__Ecoli_panGEMs__3HAD121: 3-hydroxyacyl-[acyl-carrier-protein] dehydratase (n-C12:1) | (R)-3-hydroxy-cis-dodec-5-enoyl-[acyl-carrier protein] => H2O + Trans-3-cis-5-dodecenoyl-[acyl-carrier protein] | cytosol | - | AOPENELP_02790 or AOPENELP_03548 | -
__Ecoli_panGEMs__EAR121y: Enoyl-[acyl-carrier-protein] reductase (NADPH) (n-C12:1) | hydron + NADPH(4-) + Trans-3-cis-5-dodecenoyl-[acyl-carrier protein] => Cis-dodec-5-enoyl-[acyl-carrier protein] (n-C12:1) + NADP(3-) | cytosol | - | AOPENELP_02458 | -
__Ecoli_panGEMs__3OAS141: 3-oxoacyl-[acyl-carrier-protein] synthase (n-C14:1) | Cis-dodec-5-enoyl-[acyl-carrier protein] (n-C12:1) + hydron + Malonyl-[acyl-carrier protein] => 3-oxo-cis-myristol-7-eoyl-[acyl-carrier protein] + Acyl carrier protein + CO2 | cytosol | - | AOPENELP_01437 | -
__Ecoli_panGEMs__3OAR141: 3-oxoacyl-[acyl-carrier-protein] reductase (n-C14:1) | 3-oxo-cis-myristol-7-eoyl-[acyl-carrier protein] + hydron + NADPH(4-) => (R)-3-hydroxy-cis-myristol-7-eoyl-[acyl-carrier protein] + NADP(3-) | cytosol | - | AOPENELP_02651 | -
__Ecoli_panGEMs__3HAD141: 3-hydroxyacyl-[acyl-carrier-protein] dehydratase (n-C14:1) | (R)-3-hydroxy-cis-myristol-7-eoyl-[acyl-carrier protein] => H2O + Trans-3-cis-7-myristoleoyl-[acyl-carrier protein] | cytosol | - | AOPENELP_02790 or AOPENELP_03548 | -
__Ecoli_panGEMs__EAR141y: Enoyl-[acyl-carrier-protein] reductase (NADPH) (n-C14:1) | hydron + NADPH(4-) + Trans-3-cis-7-myristoleoyl-[acyl-carrier protein] => NADP(3-) + Cis-tetradec-7-enoyl-[acyl-carrier protein] (n-C14:1) | cytosol | - | AOPENELP_02458 | -
__Ecoli_panGEMs__G3PAT141: Glycerol-3-phosphate acyltransferase (C14:1) | sn-glycerol 3-phosphate(2-) + Cis-tetradec-7-enoyl-[acyl-carrier protein] (n-C14:1) => 1-tetradec-7-enoyl-sn-glycerol 3-phosphate + Acyl carrier protein | cytosol | - | AOPENELP_02650 and AOPENELP_04149 | -
__Ecoli_panGEMs__AGPAT141: 1-tetradec-7-enoyl-sn-glycerol 3-phosphate O-acyltransferase (n-C14:1) | 1-tetradec-7-enoyl-sn-glycerol 3-phosphate + Cis-tetradec-7-enoyl-[acyl-carrier protein] (n-C14:1) => Acyl carrier protein + 1,2-ditetradec-7-enoyl-sn-glycerol 3-phosphate | cytosol | - | AOPENELP_00754 | -
__Ecoli_panGEMs__AACPS6: Acyl-[acyl-carrier-protein] synthetase  (n-C18:0) | Acyl carrier protein + ATP(4-) + octadecanoate => adenosine 5'-monophosphate(2-) + Octadecanoyl-ACP (n-C18:0ACP) + diphosphate(3-) | cytosol | - | AOPENELP_02650 and AOPENELP_00962 | -
__Ecoli_panGEMs__G3PAT180: Glycerol-3-phosphate acyltransferase (C18:0) | sn-glycerol 3-phosphate(2-) + Octadecanoyl-ACP (n-C18:0ACP) => 1-stearoyl-sn-glycero-3-phosphate(2-) + Acyl carrier protein | cytosol | - | AOPENELP_02650 and AOPENELP_04149 | -
__Ecoli_panGEMs__AGPAT180: 1-octadecanoyl-sn-glycerol 3-phosphate O-acyltransferase (n-C18:0) | 1-stearoyl-sn-glycero-3-phosphate(2-) + Octadecanoyl-ACP (n-C18:0ACP) => Acyl carrier protein + 1,2-dioctadecanoyl-sn-glycerol 3-phosphate | cytosol | - | AOPENELP_00754 | -
__Ecoli_panGEMs__AACPS7: Acyl-[acyl-carrier-protein] synthetase  (n-C12:0) | Acyl carrier protein + ATP(4-) + dodecanoate => adenosine 5'-monophosphate(2-) + Dodecanoyl-ACP (n-C12:0ACP) + diphosphate(3-) | cytosol | - | AOPENELP_02650 and AOPENELP_00962 | -
__Ecoli_panGEMs__AGPAT120: 1-tetradecanoyl-sn-glycerol 3-phosphate O-acyltransferase (n-C12:0) | 1-lauroyl-sn-glycerol 3-phosphate(2-) + Dodecanoyl-ACP (n-C12:0ACP) => Acyl carrier protein + 1,2-didodecanoyl-sn-glycerol 3-phosphate | cytosol | - | AOPENELP_00754 | -
__Ecoli_panGEMs__PAPA120: Phosphatidate phosphatase (n-C12:0) | H2O + 1,2-didodecanoyl-sn-glycerol 3-phosphate => 1,2-dilauroyl-sn-glycerol + phosphate | cytosol | - | AOPENELP_02469 | -
__Ecoli_panGEMs__DAGK120: Diacylglycerol kinase (n-C12:0) | 1,2-dilauroyl-sn-glycerol + ATP(4-) => ADP(3-) + hydron + 1,2-didodecanoyl-sn-glycerol 3-phosphate | cytosol | - | AOPENELP_04148 | -
__Ecoli_panGEMs__DASYN120: CDP-diacylglycerol synthetase (n-C12:0) | CTP(4-) + hydron + 1,2-didodecanoyl-sn-glycerol 3-phosphate => CDP-1,2-didodecanoylglycerol + diphosphate(3-) | cytosol | - | AOPENELP_02371 | -
__Ecoli_panGEMs__PGSA120: Phosphatidylglycerol synthase (n-C12:0) | CDP-1,2-didodecanoylglycerol + sn-glycerol 3-phosphate(2-) => cytidine 5'-monophosphate(2-) + hydron + Phosphatidylglycerophosphate (didodecanoyl, n-C12:0) | cytosol | - | AOPENELP_01828 | -
__Ecoli_panGEMs__PGPP120: Phosphatidylglycerol phosphate phosphatase (n-C14:0) | H2O + Phosphatidylglycerophosphate (didodecanoyl, n-C12:0) => Phosphatidylglycerol (didodecanoyl, n-C12:0) + phosphate | cytosol | - | AOPENELP_03354 or AOPENELP_02469 | -
__Ecoli_panGEMs__LPLIPAL2ATG120: Lysophospholipase L2 (acyltransferase, 2-acyl-glycerophosphoglycerol, n-C12:0) | 2-Acyl-sn-glycero-3-phosphoglycerol (n-C12:0) + Phosphatidylglycerol (didodecanoyl, n-C12:0) => Acyl phosphatidylglycerol (n-C12:0) + sn-glycero-3-phosphoglycerol(1-) | cytosol | - | AOPENELP_04388 | -
__Ecoli_panGEMs__LPLIPAL2ATE120: Lysophospholipase L2 (acyltransferase, 2-acyl-glycerophosphoethanolamine, n-C12:0) | 2-Acyl-sn-glycero-3-phosphoethanolamine (n-C12:0) + Phosphatidylglycerol (didodecanoyl, n-C12:0) => Acyl phosphatidylglycerol (n-C12:0) + glycerophosphatidylethanolamine | cytosol | - | AOPENELP_04388 | -
__Ecoli_panGEMs__FADRx: FAD reductase | FAD + hydron + NADH(2-) => FADH2(2-) + NAD(1-) | cytosol | - | AOPENELP_04370 | -
__Ecoli_panGEMs__FE3Ri: Fe(III) reduction | FADH2(2-) + 2 iron(3+) => FAD + 2 iron(2+) + 2 hydron | cytosol | - | AOPENELP_04370 | -
__Ecoli_panGEMs__SHCHF: Sirohydrochlorin ferrochelatase | iron(2+) + Sirohydrochlorin => 3 hydron + siroheme(8-) | cytosol | - | AOPENELP_00378 | -
__Ecoli_panGEMs__FMNRx2: FMN reductase | FMN + hydron + NADPH(4-) => FMNH2(2-) + NADP(3-) | cytosol | - | AOPENELP_04370 or AOPENELP_02807 or (AOPENELP_01035 and AOPENELP_01036) | -
__Ecoli_panGEMs__FDMO: FMNH2-dependent monooxygenase | FMNH2(2-) + isethionate + dioxygen => FMN + (Z)-1,2-ethenediol + H2O + hydron + sulfite | cytosol | - | AOPENELP_02809 | -
__Ecoli_panGEMs__ACP1_FMN: Acid phosphatase (FMN) | FMN + H2O => phosphate + riboflavin | cytosol | - | AOPENELP_04400 or AOPENELP_03326 or AOPENELP_02917 | -
__Ecoli_panGEMs__RBFK: Riboflavin kinase | ATP(4-) + riboflavin => ADP(3-) + FMN + hydron | cytosol | - | AOPENELP_03701 | -
__Ecoli_panGEMs__FMNRx: FMN reductase | FMN + hydron + NADH(2-) => FMNH2(2-) + NAD(1-) | cytosol | - | AOPENELP_02807 or AOPENELP_04370 | -
__Ecoli_panGEMs__FDMO3: FMNH2-dependent monooxygenase (ethanesulfonate) | ethanesulfonate + FMNH2(2-) + dioxygen => acetaldehyde + FMN + H2O + hydron + sulfite | cytosol | - | AOPENELP_02809 | -
__Ecoli_panGEMs__MTHFR2: 5,10-methylenetetrahydrofolate reductase (NADH) | 2 hydron + (6R)-5,10-methylenetetrahydrofolate(2-) + NADH(2-) => 5-Methyltetrahydrofolate + NAD(1-) | cytosol | - | AOPENELP_04264 | -
__Ecoli_panGEMs__METS: Methionine synthase | 5-Methyltetrahydrofolate + L-homocysteine zwitterion => hydron + L-methionine + (6S)-5,6,7,8-tetrahydrofolate(2-) | cytosol | - | AOPENELP_04184 or AOPENELP_04384 | -
__Ecoli_panGEMs__KAS15: Beta-ketoacyl-ACP synthase (2) | acetyl-CoA(4-) + hydron + Malonyl-[acyl-carrier protein] => Acetoacetyl-ACP + CO2 + coenzyme A(4-) | cytosol | - | AOPENELP_02653 | -
__Ecoli_panGEMs__3OAR40: 3-oxoacyl-[acyl-carrier-protein] reductase (n-C4:0) | Acetoacetyl-ACP + hydron + NADPH(4-) <=> (3R)-3-Hydroxyacyl-[acyl-carrier protein] + NADP(3-) | cytosol | - | AOPENELP_02651 | -
__Ecoli_panGEMs__3HAD40: 3-hydroxyacyl-[acyl-carrier-protein] dehydratase (n-C4:0) | (3R)-3-Hydroxyacyl-[acyl-carrier protein] => But-2-enoyl-[acyl-carrier protein] + H2O | cytosol | - | AOPENELP_02790 or AOPENELP_03548 | -
__Ecoli_panGEMs__EAR40y: Enoyl-[acyl-carrier-protein] reductase (NADPH) (n-C4:0) | But-2-enoyl-[acyl-carrier protein] + hydron + NADPH(4-) => Butyryl-ACP (n-C4:0ACP) + NADP(3-) | cytosol | - | AOPENELP_02458 | -
__Ecoli_panGEMs__3OAS60: 3-oxoacyl-[acyl-carrier-protein] synthase (n-C6:0) | Butyryl-ACP (n-C4:0ACP) + hydron + Malonyl-[acyl-carrier protein] => 3-Oxohexanoyl-[acyl-carrier protein] + Acyl carrier protein + CO2 | cytosol | - | AOPENELP_02649 or AOPENELP_01437 | -
__Ecoli_panGEMs__3OAR60: 3-oxoacyl-[acyl-carrier-protein] reductase (n-C6:0) | 3-Oxohexanoyl-[acyl-carrier protein] + hydron + NADPH(4-) <=> (R)-3-Hydroxyhexanoyl-[acyl-carrier protein] + NADP(3-) | cytosol | - | AOPENELP_02651 | -
__Ecoli_panGEMs__3HAD60: 3-hydroxyacyl-[acyl-carrier-protein] dehydratase (n-C6:0) | (R)-3-Hydroxyhexanoyl-[acyl-carrier protein] => H2O + Trans-Hex-2-enoyl-[acyl-carrier protein] | cytosol | - | AOPENELP_02790 or AOPENELP_03548 | -
__Ecoli_panGEMs__EAR60y: Enoyl-[acyl-carrier-protein] reductase (NADPH) (n-C6:0) | hydron + NADPH(4-) + Trans-Hex-2-enoyl-[acyl-carrier protein] => Hexanoyl-ACP (n-C6:0ACP) + NADP(3-) | cytosol | - | AOPENELP_02458 | -
__Ecoli_panGEMs__3OAS80: 3-oxoacyl-[acyl-carrier-protein] synthase (n-C8:0) | hydron + Hexanoyl-ACP (n-C6:0ACP) + Malonyl-[acyl-carrier protein] => 3-Oxooctanoyl-[acyl-carrier protein] + Acyl carrier protein + CO2 | cytosol | - | AOPENELP_01437 or AOPENELP_02649 | -
__Ecoli_panGEMs__3OAR80: 3-oxoacyl-[acyl-carrier-protein] reductase (n-C8:0) | 3-Oxooctanoyl-[acyl-carrier protein] + hydron + NADPH(4-) <=> (R)-3-Hydroxyoctanoyl-[acyl-carrier protein] + NADP(3-) | cytosol | - | AOPENELP_02651 | -
__Ecoli_panGEMs__3HAD80: 3-hydroxyacyl-[acyl-carrier-protein] dehydratase (n-C8:0) | (R)-3-Hydroxyoctanoyl-[acyl-carrier protein] => H2O + Trans-Oct-2-enoyl-[acyl-carrier protein] | cytosol | - | AOPENELP_02790 or AOPENELP_03548 | -
__Ecoli_panGEMs__EAR80y: Enoyl-[acyl-carrier-protein] reductase (NADPH) (n-C8:0) | hydron + NADPH(4-) + Trans-Oct-2-enoyl-[acyl-carrier protein] => NADP(3-) + Octanoyl-ACP (n-C8:0ACP) | cytosol | - | AOPENELP_02458 | -
__Ecoli_panGEMs__FA80ACPHi: Fatty-acyl-ACP hydrolase | H2O + Octanoyl-ACP (n-C8:0ACP) => Acyl carrier protein + hydron + octanoate | cytosol | - | AOPENELP_03368 | -
__Ecoli_panGEMs__DASYN161: CDP-diacylglycerol synthetase (n-C16:1) | CTP(4-) + hydron + 1,2-dihexadec-9-enoyl-sn-glycerol 3-phosphate => CDP-1,2-dihexadec-9-enoylglycerol + diphosphate(3-) | cytosol | - | AOPENELP_03553 | -
__Ecoli_panGEMs__CDAPPA161: CDP-Diacylglycerol pyrophostatase (n-C16:1) | CDP-1,2-dihexadec-9-enoylglycerol + H2O => cytidine 5'-monophosphate(2-) + 2 hydron + 1,2-dihexadec-9-enoyl-sn-glycerol 3-phosphate | cytosol | - | AOPENELP_04292 | -
__Ecoli_panGEMs__PAPA161: Phosphatidate phosphatase (n-C16:1) | H2O + 1,2-dihexadec-9-enoyl-sn-glycerol 3-phosphate => 1,2-di-palmitoleoyl-2-sn-glycerol + phosphate | cytosol | - | AOPENELP_02469 | -
__Ecoli_panGEMs__DAGK161: Diacylglycerol kinase (n-C16:1) | 1,2-di-palmitoleoyl-2-sn-glycerol + ATP(4-) => ADP(3-) + hydron + 1,2-dihexadec-9-enoyl-sn-glycerol 3-phosphate | cytosol | - | AOPENELP_04148 | -
__Ecoli_panGEMs__RNDR1b: Ribonucleoside-diphosphate reductase (ADP) (glutaredoxin) | ADP(3-) + Glutaredoxin (reduced) => dADP(3-) + Glutaredoxin (oxidized) + H2O | cytosol | - | (AOPENELP_01127 and AOPENELP_01126 and AOPENELP_02679) or (AOPENELP_01127 and AOPENELP_01126 and AOPENELP_00096) or (AOPENELP_02895 and AOPENELP_01127 and AOPENELP_01126) or (AOPENELP_01127 and AOPENELP_01126 and AOPENELP_02124) | -
__Ecoli_panGEMs__GRXR: Glutaredoxin reductase | Glutaredoxin (oxidized) + 2 glutathionate(1-) => Glutaredoxin (reduced) + glutathione disulfide(2-) | cytosol | - | AOPENELP_02679 or AOPENELP_00096 or AOPENELP_02124 or AOPENELP_02895 | -
__Ecoli_panGEMs__RNDR3b: Ribonucleoside-diphosphate reductase (CDP) (glutaredoxin) | CDP(3-) + Glutaredoxin (reduced) => dCDP(3-) + Glutaredoxin (oxidized) + H2O | cytosol | - | (AOPENELP_02895 and AOPENELP_01127 and AOPENELP_01126) or (AOPENELP_01127 and AOPENELP_01126 and AOPENELP_00096) or (AOPENELP_01127 and AOPENELP_01126 and AOPENELP_02679) or (AOPENELP_01127 and AOPENELP_01126 and AOPENELP_02124) | -
__Ecoli_panGEMs__RNDR4b: Ribonucleoside-diphosphate reductase (UDP) (glutaredoxin) | Glutaredoxin (reduced) + UDP(3-) => dUDP(3-) + Glutaredoxin (oxidized) + H2O | cytosol | - | (AOPENELP_02895 and AOPENELP_01127 and AOPENELP_01126) or (AOPENELP_01127 and AOPENELP_01126 and AOPENELP_00096) or (AOPENELP_01127 and AOPENELP_01126 and AOPENELP_02124) or (AOPENELP_01127 and AOPENELP_01126 and AOPENELP_02679) | -
__Ecoli_panGEMs__PAPSR2: Phosphoadenylyl-sulfate reductase (glutaredoxin) | Glutaredoxin (reduced) + 3'-phosphonato-5'-adenylyl sulfate(4-) => Glutaredoxin (oxidized) + 2 hydron + adenosine 3',5'-bismonophosphate(4-) + sulfite | cytosol | - | (AOPENELP_00096 and AOPENELP_01037) or (AOPENELP_02895 and AOPENELP_01037) or (AOPENELP_02679 and AOPENELP_01037) or (AOPENELP_02124 and AOPENELP_01037) | -
__Ecoli_panGEMs__DASYN181: CDP-diacylglycerol synthetase (n-C18:1) | CTP(4-) + hydron + 1,2-dioctadec-11-enoyl-sn-glycerol 3-phosphate => CDP-1,2-dioctadec-11-enoylglycerol + diphosphate(3-) | cytosol | - | AOPENELP_03553 | -
__Ecoli_panGEMs__CDAPPA181: CDP-Diacylglycerol pyrophostatase (n-C18:1) | CDP-1,2-dioctadec-11-enoylglycerol + H2O => cytidine 5'-monophosphate(2-) + 2 hydron + 1,2-dioctadec-11-enoyl-sn-glycerol 3-phosphate | cytosol | - | AOPENELP_04292 | -
__Ecoli_panGEMs__PAPA181: Phosphatidate phosphatase (n-C18:1) | H2O + 1,2-dioctadec-11-enoyl-sn-glycerol 3-phosphate => 1,2-di-[(11Z)-octadecenoyl]glycerol + phosphate | cytosol | - | AOPENELP_02469 | -
__Ecoli_panGEMs__DAGK181: Diacylglycerol kinase (n-C18:1) | 1,2-di-[(11Z)-octadecenoyl]glycerol + ATP(4-) => ADP(3-) + hydron + 1,2-dioctadec-11-enoyl-sn-glycerol 3-phosphate | cytosol | - | AOPENELP_04148 | -
__Ecoli_panGEMs__EAR141x: Enoyl-[acyl-carrier-protein] reductase (NADH) (n-C14:1) | hydron + NADH(2-) + Trans-3-cis-7-myristoleoyl-[acyl-carrier protein] => NAD(1-) + Cis-tetradec-7-enoyl-[acyl-carrier protein] (n-C14:1) | cytosol | - | AOPENELP_02458 | -
__Ecoli_panGEMs__FA141ACPHi: Fatty-acyl-ACP hydrolase | H2O + Cis-tetradec-7-enoyl-[acyl-carrier protein] (n-C14:1) => Acyl carrier protein + hydron + myristoleate | cytosol | - | AOPENELP_03368 | -
__Ecoli_panGEMs__EAR181y: Enoyl-[acyl-carrier-protein] reductase (NADPH) (n-C18:1) | hydron + NADPH(4-) + Trans-3-cis-11-vacceoyl-[acyl-carrier protein] => NADP(3-) + Cis-octadec-11-enoyl-[acyl-carrier protein] (n-C18:1) | cytosol | - | AOPENELP_02458 | -
__Ecoli_panGEMs__3OAR140: 3-oxoacyl-[acyl-carrier-protein] reductase (n-C14:0) | 3-Oxotetradecanoyl-[acyl-carrier protein] + hydron + NADPH(4-) <=> (R)-3-Hydroxytetradecanoyl-[acyl-carrier protein] + NADP(3-) | cytosol | - | AOPENELP_02651 | -
__Ecoli_panGEMs__U23GAAT: UDP-3-O-(3-hydroxymyristoyl)glucosamine acyltransferase | (R)-3-Hydroxytetradecanoyl-[acyl-carrier protein] + UDP-3-O-[(3R)-3-hydroxytetradecanoyl]-alpha-D-glucosamine(1-) => Acyl carrier protein + hydron + UDP-2,3-bis(3-hydroxytetradecanoyl)glucosamine | cytosol | - | AOPENELP_03549 | -
__Ecoli_panGEMs__USHD: UDP-sugar hydrolase | H2O + UDP-2,3-bis(3-hydroxytetradecanoyl)glucosamine => 2 hydron + lipid X(2-) + uridine 5'-monophosphate(2-) | cytosol | - | AOPENELP_03256 | -
__Ecoli_panGEMs__DASYN140: CDP-diacylglycerol synthetase (n-C14:0) | CTP(4-) + hydron + 1,2-dimyrsitoylphosphatidate(2-) => CDP-1,2-ditetradecanoylglycerol + diphosphate(3-) | cytosol | - | AOPENELP_03553 | -
__Ecoli_panGEMs__PSSA140: Phosphatidylserine syntase (n-C14:0) | CDP-1,2-ditetradecanoylglycerol + L-serine => cytidine 5'-monophosphate(2-) + hydron + Phosphatidylserine (ditetradecanoyl, n-C14:0) | cytosol | - | AOPENELP_01190 | -
__Ecoli_panGEMs__PSD140: Phosphatidylserine decarboxylase (n-C14:0) | hydron + Phosphatidylserine (ditetradecanoyl, n-C14:0) => CO2 + Phosphatidylethanolamine (ditetradecanoyl, n-C14:0) | cytosol | - | AOPENELP_04022 | -
__Ecoli_panGEMs__DASYN180: CDP-diacylglycerol synthetase (n-C18:0) | CTP(4-) + hydron + 1,2-dioctadecanoyl-sn-glycerol 3-phosphate => CDP-1,2-dioctadecanoylglycerol + diphosphate(3-) | cytosol | - | AOPENELP_03553 | -
__Ecoli_panGEMs__PGSA180: Phosphatidylglycerol synthase (n-C18:0) | CDP-1,2-dioctadecanoylglycerol + sn-glycerol 3-phosphate(2-) => cytidine 5'-monophosphate(2-) + hydron + Phosphatidylglycerophosphate (dioctadecanoyl, n-C18:0) | cytosol | - | AOPENELP_01828 | -
__Ecoli_panGEMs__PGPP180: Phosphatidylglycerol phosphate phosphatase (n-C18:0) | H2O + Phosphatidylglycerophosphate (dioctadecanoyl, n-C18:0) => Phosphatidylglycerol (dioctadecanoyl, n-C18:0) + phosphate | cytosol | - | AOPENELP_03354 or AOPENELP_02469 | -
__Ecoli_panGEMs__LPLIPAL2ATG180: Lysophospholipase L2 (acyltransferase, 2-acyl-glycerophosphoglycerol, n-C18:0) | 2-Acyl-sn-glycero-3-phosphoglycerol (n-C18:0) + Phosphatidylglycerol (dioctadecanoyl, n-C18:0) => Acyl phosphatidylglycerol (n-C18:0) + sn-glycero-3-phosphoglycerol(1-) | cytosol | - | AOPENELP_04388 | -
__Ecoli_panGEMs__LPLIPAL2ATE180: Lysophospholipase L2 (acyltransferase, 2-acyl-glycerophosphoethanolamine, n-C18:0) | 2-octadecanoyl-sn-glycero-3-phosphoethanolamine + Phosphatidylglycerol (dioctadecanoyl, n-C18:0) => Acyl phosphatidylglycerol (n-C18:0) + glycerophosphatidylethanolamine | cytosol | - | AOPENELP_04388 | -
__Ecoli_panGEMs__DASYN141: CDP-diacylglycerol synthetase (n-C14:1) | CTP(4-) + hydron + 1,2-ditetradec-7-enoyl-sn-glycerol 3-phosphate => CDP-1,2-ditetradec-7-enoylglycerol + diphosphate(3-) | cytosol | - | AOPENELP_03553 | -
__Ecoli_panGEMs__CDAPPA141: CDP-Diacylglycerol pyrophostatase (n-C14:1) | CDP-1,2-ditetradec-7-enoylglycerol + H2O => cytidine 5'-monophosphate(2-) + 2 hydron + 1,2-ditetradec-7-enoyl-sn-glycerol 3-phosphate | cytosol | - | AOPENELP_04292 | -
__Ecoli_panGEMs__PAPA141: Phosphatidate phosphatase (n-C14:1) | H2O + 1,2-ditetradec-7-enoyl-sn-glycerol 3-phosphate => 1,2-di-(7Z-tetradecenoyl)-sn-glycerol + phosphate | cytosol | - | AOPENELP_02469 | -
__Ecoli_panGEMs__DAGK141: Diacylglycerol kinase (n-C14:1) | 1,2-di-(7Z-tetradecenoyl)-sn-glycerol + ATP(4-) => ADP(3-) + hydron + 1,2-ditetradec-7-enoyl-sn-glycerol 3-phosphate | cytosol | - | AOPENELP_04148 | -
__Ecoli_panGEMs__EAR180x: Enoyl-[acyl-carrier-protein] reductase (NADH) (n-C18:0) | hydron + NADH(2-) + Trans-octadec-2-enoyl-[acyl-carrier protein] => NAD(1-) + Octadecanoyl-ACP (n-C18:0ACP) | cytosol | - | AOPENELP_02458 | -
__Ecoli_panGEMs__ACPPAT180: Acyl-(acyl carrier protein):phosphate acyltransferase (C18:0) | hydron + Octadecanoyl-ACP (n-C18:0ACP) + phosphate => Acyl carrier protein + Octadecanoyl-phosphate (n-C18:0) | cytosol | - | AOPENELP_02650 and AOPENELP_02654 | -
__Ecoli_panGEMs__APG3PAT180: Acyl-phosphate:glycerol-3-phosphate acyltransferase (C18:0) | sn-glycerol 3-phosphate(2-) + Octadecanoyl-phosphate (n-C18:0) => 1-stearoyl-sn-glycero-3-phosphate(2-) + hydron + phosphate | cytosol | - | AOPENELP_00711 | -